AGORA2 Helicobacter pylori R036d: NAD metabolism
Organism: Helicobacter pylori R036d
15 reactions and 13 genes.
Reactions are grouped by the subsystem they have in other AGORA2 strains.

1. L-aspartate oxidase (ASPO5), EC 1.4.3.16
   L-aspartate + Fumarate -> H+ + Iminoaspartate + Succinate  (cytoplasm)

2. quinolinate synthase (QULNS), EC 4.1.99.-
   Dihydroxyacetone phosphate + Iminoaspartate -> 2 H2O + phosphate + quinolinate(2-)  (cytoplasm)
   Genes: 1145113.3.1395.peg

3. Nicotinate-Nucleotide Diphosphorylase (Carboxylating) (NNDPR), EC 2.4.2.19
   2 H+ + 5-Phospho-alpha-D-ribose 1-diphosphate + quinolinate(2-) -> CO2 + Nicotinate D-ribonucleotide + Diphosphate  (cytoplasm)
   Genes: 1145113.3.1394.peg

4. Nicotinate-Nucleotide Adenylyltransferase (NNATr), EC 2.7.7.1, 2.7.7.18
   ATP + H+ + Nicotinate D-ribonucleotide -> Deamino-NAD+ + Diphosphate  (cytoplasm)
   Genes: 1145113.3.1377_4.peg

5. NAD synthase (nh3) (NADS1), EC 6.3.1.5, 6.3.5.1
   ATP + Deamino-NAD+ + Ammonium -> AMP + H+ + NAD+ + Diphosphate  (cytoplasm)
   Genes: 1145113.3.331.peg

6. Deamino-NAD+ Nucleotidohydrolase (r0584), EC 3.6.1.9
   Deamino-NAD+ + H2O <-> AMP + 2 H+ + Nicotinate D-ribonucleotide  (cytoplasm)
   Genes: WP_000708906.1

7. Nicotinate-nucleotide dimethylbenzimidazole phosphoribosyltransferase (NNDMBRT), EC 2.4.2.21
   5,6-Dimethylbenzimidazole + Nicotinate D-ribonucleotide -> N1-(5-Phospho-alpha-D-ribosyl)-5,6-dimethylbenzimidazole + H+ + Nicotinate  (cytoplasm)

8. NAPRTase (NAPRT), EC 2.4.2.11
   H+ + Nicotinate + 5-Phospho-alpha-D-ribose 1-diphosphate -> Nicotinate D-ribonucleotide + Diphosphate  (cytoplasm)
   Genes: WP_000559480.1

9. nucleotide phosphatase (NP1_r), EC 2.4.2.1
   H+ + Nicotinate + alpha-D-Ribose 1-phosphate <-> Nicotinate D-ribonucleoside + phosphate  (cytoplasm)
   Genes: OUI_RS08160 or WP_000923023.1 or WP_000725484.1 or WP_000187715.1

10. NAD diphosphatase (NADDP), EC 3.6.1.22, 3.6.1.9
   H2O + NAD+ -> AMP + 2 H+ + NMN  (cytoplasm)
   Genes: WP_000708906.1

11. nicotinamide-nucleotide adenylyltransferase (NMNAT), EC 2.7.7.1, 2.7.7.18
   ATP + H+ + NMN -> NAD+ + Diphosphate  (cytoplasm)
   Genes: OUI_RS08975

12. NMN phosphatase (NMNPH), EC 3.1.3.2
   ADP + H+ + NMN -> ATP + N-Ribosylnicotinamide  (cytoplasm)
   Genes: OUI_RS04185

13. Purine-Nucleoside Phosphorylase (PNP), EC 2.4.2.-, 2.4.2.1
   phosphate + N-Ribosylnicotinamide <-> H+ + Nicotinamide + alpha-D-Ribose 1-phosphate  (cytoplasm)
   Genes: OUI_RS08160 or WP_000923023.1 or WP_000725484.1 or WP_000187715.1

14. NAD Kinase (NADK), EC 2.7.1.23
   ATP + NAD+ -> ADP + H+ + NADP+  (cytoplasm)
   Genes: OUI_RS09825

15. NAD kinase (dTTP) (NADK2), EC 2.7.1.23
   dTTP + NAD+ -> dTDP + H+ + NADP+  (cytoplasm)
   Genes: OUI_RS09825